Phenylalanine, tyrosine and tryptophan biosynthesis in Lacticaseibacillus paracasei subsp. paracasei Lpp219
Subsystem of Lactobacillus paracasei subsp. paracasei Lpp219 (Tjmoutinho/Lactobacillus), a genome-scale metabolic model of Lacticaseibacillus paracasei subsp. paracasei Lpp219. It holds 7 reactions and 9 genes.
The model file names no subsystems; reactions are grouped by the subsystem or pathway that their identifiers have in BiGG, VMH, KEGG or MetaCyc, so a group may be only a fragment of its pathway.

reaction | equation | compartment | EC | gene rule | PMID
Shikimate:NADP+ 3-oxidoreductase | NADP + Shikimate <=> NADPH + H+ + 3-Dehydroshikimate | cytosol | 1.1.1.25, 1.1.1.282 | 1256196_._3_._peg_._7 or 1256196_._3_._peg_._9 | -
L-arogenate:2-oxoglutarate aminotransferase | Oxaloacetate + Pretyrosine <=> L-Aspartate + Prephenate | cytosol | 2.6.1.57, 2.6.1.78 | 1256196_._3_._peg_._2115 or 1256196_._3_._peg_._2935 | -
N-(5-Phospho-D-ribosyl)anthranilate:pyrophosphate phosphoribosyl-transferase | Anthranilate + PRPP => PPi + H+ + N-5-phosphoribosyl-anthranilate | cytosol | 2.4.2.18 | 1256196_._3_._peg_._1437 | -
N-(5-Phospho-beta-D-ribosyl)anthranilate ketol-isomerase | N-5-phosphoribosyl-anthranilate <=> 1-(2-carboxyphenylamino)-1-deoxyribulose 5-phosphate | cytosol | 5.3.1.24 | 1256196_._3_._peg_._1435 | -
1-(2-Carboxyphenylamino)-1-deoxy-D-ribulose-5-phosphate carboxy-lyase(cyclizing) | H+ + 1-(2-carboxyphenylamino)-1-deoxyribulose 5-phosphate => H2O + CO2 + Indoleglycerol phosphate | cytosol | 4.1.1.48 | 1256196_._3_._peg_._1436 | -
(1S,2R)-1-C-(indol-3-yl)glycerol 3-phosphate D-glyceraldehyde-3-phosphate-lyase | Indoleglycerol phosphate <=> Glyceraldehyde3-phosphate + indol | cytosol | 4.1.2.8, 4.2.1.20 | 1256196_._3_._peg_._1433 and 1256196_._3_._peg_._1434 | -
L-serine hydro-lyase (adding indole; L-tryptophan-forming) | L-Serine + indol => H2O + L-Tryptophan | cytosol | 4.2.1.122, 4.2.1.20 | 1256196_._3_._peg_._1433 and 1256196_._3_._peg_._1434 | -